Inositol phosphate metabolism in Lacticaseibacillus paracasei COM0101
Subsystem of Lactobacillus paracasei COM0101 (Tjmoutinho/Lactobacillus), a genome-scale metabolic model of Lacticaseibacillus paracasei COM0101. It holds 6 reactions and 6 genes.
The model file names no subsystems; reactions are grouped by the subsystem or pathway that their identifiers have in BiGG, VMH, KEGG or MetaCyc, so a group may be only a fragment of its pathway.

- H2O + Inositol 1-phosphate → Phosphate + L-Inositol in the cytosol. 1D-myo-Inositol 1-phosphate phosphohydrolase (EC 3.1.3.25), encoded by 1226299_._3_._peg_._2232.
- ATP + Inositol 1,3,4,6-tetrakisphosphate ⇌ ADP + Inositol 1,3,4,5,6-pentakisphosphate in the cytosol. ATP:1D-myo-inositol-1,3,4,6-tetrakisphosphate 5-phosphotransferase (EC 2.7.1.140), encoded by 1226299_._3_._peg_._1814 or 1226299_._3_._peg_._1967.
- H2O + Inositol 4-phosphate → Phosphate + L-Inositol in the cytosol. 1D-myo-Inositol 4-phosphate phosphohydrolase (EC 3.1.3.25), encoded by 1226299_._3_._peg_._2232.
- 2-Inosose → H2O + DKDI in the cytosol. 2,4,6/3,5-Pentahydroxycyclohexanone hydro-lyase (EC 4.2.1.44), encoded by 1226299_._3_._peg_._532.
- H2O + DKDI → H+ + 5-Deoxy glucuronic acid in the cytosol. 3D-(3,5/4)-Trihydroxycyclohexane-1,2-dione acylhydrolase (decyclizing) (EC 3.7.1.-, 3.7.1.22), encoded by 1226299_._3_._peg_._529.
- 5-Deoxy glucuronic acid ⇌ DKH in the cytosol. 5-Deoxy-glucuranate isomerase (EC 5.3.1.-), encoded by 1226299_._3_._peg_._527.

Genes: 1226299_._3_._peg_._2232, 1226299_._3_._peg_._1814, 1226299_._3_._peg_._1967, 1226299_._3_._peg_._527, 1226299_._3_._peg_._532, 1226299_._3_._peg_._529